One subsystem of output (mishakula-group/BioEMMA_article), a genome-scale metabolic model of an organism or community that the file does not name: 35 reactions and 10 genes.

1. Ethanol:NAD+ oxidoreductase, EC 1.1.1.1
   NAD + Ethanol <-> H+ + NADH + Acetaldehyde  (cytosol)
   Genes: GJPNBCKF_01519 or GJPNBCKF_03868

2. Glycerol:NAD+ oxidoreductase, EC 1.1.1.1
   NAD + Glycerol <-> H+ + NADH + D-Glyceraldehyde  (cytosol)
   Genes: GJPNBCKF_00207 or GJPNBCKF_01519 or GJPNBCKF_03512 or GJPNBCKF_03868

3. Retinol:NAD+ oxidoreductase, EC 1.1.1.1
   NAD + Retinol <-> H+ + NADH + Retinal  (cytosol)
   Genes: GJPNBCKF_01519 or GJPNBCKF_02563 or GJPNBCKF_03868

4. Tryptamine:oxygen oxidoreductase(deaminating)(flavin-containing), EC 1.4.3.21, 1.4.3.4, 1.4.3.9
   H2O + O2 + Tryptamine -> H2O2 + NH3 + Indoleacetaldehyde  (cytosol)
   Genes: GJPNBCKF_03318 or GJPNBCKF_03978

5. Propane-1,3-diol:NAD+ 1-oxidoreductase, EC 1.1.1.1
   H+ + NADH + Propanal <-> NAD + Optal  (cytosol)
   Genes: GJPNBCKF_00851 or GJPNBCKF_01169 or GJPNBCKF_01519 or GJPNBCKF_03040 or GJPNBCKF_03868

6. Tyramine:oxygen oxidoreductase(deaminating)(flavin-containing), EC 1.4.3.21, 1.4.3.4, 1.4.3.9
   H2O + O2 + Tyramine -> H2O2 + NH3 + 4-Hydroxyphenylacetaldehyde  (cytosol)
   Genes: GJPNBCKF_03318 or GJPNBCKF_03978

7. 4-Hydroxyphenylethanol:NAD+ oxidoreductase, EC 1.1.1.1
   NAD + Tyrosol <-> H+ + NADH + 4-Hydroxyphenylacetaldehyde  (cytosol)
   Genes: GJPNBCKF_01519 or GJPNBCKF_03868

8. Aminoacetone:oxygen oxidoreductase(deaminating)(flavin-containing), EC 1.4.3.21, 1.4.3.4, 1.4.3.9
   H2O + O2 + Aminoacetone -> H2O2 + NH3 + 2-Oxopropanal  (cytosol)
   Genes: GJPNBCKF_03318 or GJPNBCKF_03978

9. 4-[(1R)-2-Amino-1-hydroxyethyl]-1,2-benzenediol:oxygen oxidoreductase(deaminating)(flavin-containing), EC 1.4.3.21, 1.4.3.4, 1.4.3.9
   H2O + O2 + Arterenol -> H2O2 + NH3 + 3,4-Dihydroxymandelaldehyde  (cytosol)
   Genes: GJPNBCKF_03318 or GJPNBCKF_03978

10. 3,4-Dihydroxyphenylethyleneglycol:NAD+ oxidoreductase, EC 1.1.1.1
   NAD + 3,4-Dihydroxyphenylethyleneglycol <-> H+ + NADH + 3,4-Dihydroxymandelaldehyde  (cytosol)
   Genes: GJPNBCKF_01519 or GJPNBCKF_03868

11. Phenylethylalcohol:NAD+ oxidoreductase, EC 1.1.1.1
   NAD + 2-phenylethanol <-> H+ + NADH + alpha-Tolualdehyde  (cytosol)
   Genes: GJPNBCKF_01519 or GJPNBCKF_03868

12. Phenethylamine:oxygen oxidoreductase (deaminating), EC 1.4.3.21, 1.4.3.4, 1.4.3.9
   H2O + O2 + Phenethylamine -> H2O2 + NH3 + alpha-Tolualdehyde  (cytosol)
   Genes: GJPNBCKF_03318 or GJPNBCKF_03978

13. 5-Hydroxytryptamine:oxygen oxidoreductase(deaminating)(flavin-containing), EC 1.4.3.21, 1.4.3.4, 1.4.3.9
   H2O + O2 + Serotonin -> H2O2 + NH3 + 5-Hydroxyindoleacetaldehyde  (cytosol)
   Genes: GJPNBCKF_03318 or GJPNBCKF_03978

14. 4-[(1R)-1-Hydroxy-2-(methylamino)ethyl]-1,2-benzenediol:oxygen oxidoreductase(deaminating)(flavin-containing), EC 1.4.3.21, 1.4.3.4, 1.4.3.9
   H2O + O2 + L-Adrenaline -> H2O2 + 3,4-Dihydroxymandelaldehyde + Methanamine  (cytosol)
   Genes: GJPNBCKF_03318 or GJPNBCKF_03978

15. N-Acetylputrescine:oxygen oxidoreductase(deaminating)(flavin-containing), EC 1.4.3.21, 1.4.3.4, 1.4.3.9
   H2O + O2 + N-Acetylputrescine -> H2O2 + NH3 + N4-Acetylaminobutanal  (cytosol)
   Genes: GJPNBCKF_03318 or GJPNBCKF_03978

16. 4-(2-Aminoethyl)-1,2-benzenediol:oxygen oxidoreductase(deaminating)(flavin-containing), EC 1.4.3.21, 1.4.3.4, 1.4.3.9
   H2O + O2 + Dopamine -> H2O2 + NH3 + Protocatechuatealdehyde  (cytosol)
   Genes: GJPNBCKF_03318 or GJPNBCKF_03978

17. N-Methylhistamine:oxygen oxidoreductase (deaminating) (copper-containing), EC 1.4.3.21, 1.4.3.4, 1.4.3.9
   H2O + O2 + 3-Methylhistamine -> H2O2 + NH3 + Methylimidazoleacetaldehyde  (cytosol)
   Genes: GJPNBCKF_03318 or GJPNBCKF_03978

18. rxn03282, EC 1.1.1.1
   NAD + 5beta-Cholestane-3alpha,7alpha,26-triol <-> H+ + NADH + 3alpha,7alpha-Dihydroxy-5beta-cholestan-26-al  (cytosol)
   Genes: GJPNBCKF_01519 or GJPNBCKF_03868

19. 3-Methoxytyramine:oxygen oxidoreductase (deaminating) (copper-containing), EC 1.4.3.21, 1.4.3.4, 1.4.3.9
   H2O + O2 + 3-Methoxytyramine -> H2O2 + NH3 + 3-Methoxy-4-hydroxyphenylacetaldehyde  (cytosol)
   Genes: GJPNBCKF_03318 or GJPNBCKF_03978

20. L-Normetanephrine:oxygen oxidoreductase (deaminating) (copper-containing), EC 1.4.3.21, 1.4.3.4, 1.4.3.9
   H2O + O2 + L-Normetanephrine -> H2O2 + NH3 + 3-Methoxy-4-hydroxyphenylglycolaldehyde  (cytosol)
   Genes: GJPNBCKF_03318 or GJPNBCKF_03978

21. L-Metanephrine:oxygen oxidoreductase (deaminating) (flavin-containing), EC 1.4.3.21, 1.4.3.4, 1.4.3.9
   H2O + O2 + L-Metanephrine -> H2O2 + Methanamine + 3-Methoxy-4-hydroxyphenylglycolaldehyde  (cytosol)
   Genes: GJPNBCKF_03318 or GJPNBCKF_03978

22. 3-Hydroxykynurenamine:oxygen oxidoreductase(deaminating)(flavin-containing), EC 1.4.3.21, 1.4.3.4, 1.4.3.9
   O2 + 3-Hydroxykynurenamine -> H2O2 + NH3 + Quinoline-4,8-diol  (cytosol)
   Genes: GJPNBCKF_03318 or GJPNBCKF_03978

23. 5-Hydroxykynurenamine:oxygen oxidoreductase(deaminating)(flavin-containing), EC 1.4.3.21, 1.4.3.4, 1.4.3.9
   O2 + 5-Hydroxykynurenamine -> H2O2 + NH3 + Quinoline-4,6-diol  (cytosol)
   Genes: GJPNBCKF_03318 or GJPNBCKF_03978

24. 3-Methylbutanol:NAD(P) oxidoreductase, EC 1.1.1.1
   NAD + Isoamyl alcohol <-> H+ + NADH + 3-Methylbutanal  (cytosol)
   Genes: GJPNBCKF_01519 or GJPNBCKF_03868

25. 1-hydroxymethylnaphthalene:NAD+ oxidoreductase, EC 1.1.1.1
   NAD + 1-Naphthalenemethanol <-> H+ + NADH + 1-Naphthaldehyde  (cytosol)
   Genes: GJPNBCKF_01519 or GJPNBCKF_03868

26. (2-naphthyl)methanol:NAD+ oxidoreductase, EC 1.1.1.1
   NAD + (2-Naphthyl)methanol <-> H+ + NADH + 2-Naphthaldehyde  (cytosol)
   Genes: GJPNBCKF_01519 or GJPNBCKF_03868

27. Trichloroethanol:NAD+ oxidoreductase, EC 1.1.1.1
   H+ + NADH + Chloral hydrate -> H2O + NAD + Trichloroethanol  (cytosol)
   Genes: GJPNBCKF_01519 or GJPNBCKF_03868

28. alcophosphamide:NAD+ oxidoreductase, EC 1.1.1.1
   H+ + NADH + Aldophosphamide <-> NAD + Alcophosphamide  (cytosol)
   Genes: GJPNBCKF_01519 or GJPNBCKF_03868

29. 2-phenyl-1,3-propanediol monocarbamate:NAD+ oxidoreductase, EC 1.1.1.1
   NAD + 2-Phenyl-1,3-propanediol monocarbamate <-> H+ + NADH + 3-Carbamoyl-2-phenylpropionaldehyde  (cytosol)
   Genes: GJPNBCKF_01519 or GJPNBCKF_03868

30. 4-hydroxy-5-phenyltetrahydro-1,3-oxazin-2-one:NAD+ oxidoreductase, EC 1.1.1.1
   NAD + 4-Hydroxy-5-phenyltetrahydro-1,3-oxazin-2-one <-> H+ + NADH + 5-Phenyl-1,3-oxazinane-2,4-dione  (cytosol)
   Genes: GJPNBCKF_01519 or GJPNBCKF_03868

31. didemethylcitalopram:oxygen oxidoreductase(deaminating)(flavin-containing), EC 1.4.3.21, 1.4.3.4, 1.4.3.9
   H2O + O2 + Didemethylcitalopram -> H2O2 + NH3 + Citalopram aldehyde  (cytosol)
   Genes: GJPNBCKF_03318 or GJPNBCKF_03978

32. Citalopram:oxygen oxidoreductase(deaminating)(flavin-containing), EC 1.4.3.21, 1.4.3.4, 1.4.3.9
   H2O + O2 + Citalopram -> H2O2 + Citalopram aldehyde + (CH3)2NH  (cytosol)
   Genes: GJPNBCKF_03318 or GJPNBCKF_03978

33. Demethylcitalopram:oxygen oxidoreductase(deaminating)(flavin-containing), EC 1.4.3.21, 1.4.3.4, 1.4.3.9
   H2O + O2 + Demethylcitalopram -> H2O2 + Methanamine + Citalopram aldehyde  (cytosol)
   Genes: GJPNBCKF_03318 or GJPNBCKF_03978

34. trans-3-Chloro-2-propene-1-ol:NAD+ oxidoreductase, EC 1.1.1.1
   NAD + trans-3-Chloro-2-propene-1-ol <-> H+ + NADH + 3-Chloroallyl aldehyde  (cytosol)
   Genes: GJPNBCKF_01519 or GJPNBCKF_03868

35. cis-3-Chloro-2-propene-1-ol:NAD+ oxidoreductase, EC 1.1.1.1
   NAD + cis-3-Chloro-2-propene-1-ol <-> H+ + NADH + cis-3-Chloroallyl aldehyde  (cytosol)
   Genes: GJPNBCKF_01519 or GJPNBCKF_03868

Genes: GJPNBCKF_01519, GJPNBCKF_03868, GJPNBCKF_00207, GJPNBCKF_03512, GJPNBCKF_02563, GJPNBCKF_03318, GJPNBCKF_03978, GJPNBCKF_00851, GJPNBCKF_01169, GJPNBCKF_03040

Subsystem: phenylethanol biosynthesis